# Glycerophospholipid metabolism - Amycolatopsis sp. FBCC-B4732
KEGG pathway aprt00564
Organism: Amycolatopsis sp. FBCC-B4732 (Prokaryotes > Bacteria > Actinomycetota > Amycolatopsis)
Projected from a reference pathway through KEGG orthologs, so not all of it need apply to this organism.
Only part of this genome's gene assignments is listed here.
Class: Metabolism > Lipid metabolism

Reactions:
  CDP-diacylglycerol => Phosphatidylserine. CDP-diacylglycerol + L-Serine <=> CMP + Phosphatidylserine (R01800, EC 2.7.8.8). Catalysed by CDP-diacylglycerol---serine O-phosphatidyltransferase: pssA (MUY14_40925).
  Phosphatidylcholine => Choline phosphate + 1,2-Diacyl-sn-glycerol. Phosphatidylcholine + H2O <=> 1,2-Diacyl-sn-glycerol + Choline phosphate (R01312, EC 3.1.4.3). Catalysed by phospholipase C: MUY14_15410.
  sn-Glycerol 3-phosphate <=> Glycerone phosphate. sn-Glycerol 3-phosphate + NAD+ <=> Glycerone phosphate + NADH + H+ (R00842, EC 1.1.1.94). Catalysed by glycerol-3-phosphate dehydrogenase (NAD(P)+): MUY14_27800.
  sn-Glycerol 3-phosphate <=> Glycerone phosphate. sn-Glycerol 3-phosphate + NADP+ <=> Glycerone phosphate + NADPH + H+ (R00844, EC 1.1.1.94). Catalysed by glycerol-3-phosphate dehydrogenase (NAD(P)+): MUY14_27800.
  Phosphatidylethanolamine => Ethanolamine phosphate + 1,2-Diacyl-sn-glycerol. Phosphatidylethanolamine + H2O <=> 1,2-Diacyl-sn-glycerol + Ethanolamine phosphate (R02052, EC 3.1.4.3). Catalysed by phospholipase C: MUY14_15410.
  CDP-diacylglycerol => Phosphatidylglycerophosphate. CDP-diacylglycerol + sn-Glycerol 3-phosphate <=> CMP + Phosphatidylglycerophosphate (R01801, EC 2.7.8.5). Catalysed by CDP-diacylglycerol---glycerol-3-phosphate 3-phosphatidyltransferase: pgsA (MUY14_04720).
  Phosphatidylglycerol => 1,2-Diacyl-sn-glycerol + 1,2-Diacyl-sn-glycerol. Phosphatidylglycerol + H2O <=> 1,2-Diacyl-sn-glycerol + sn-Glycerol 3-phosphate (R02027, EC 3.1.4.3). Catalysed by phospholipase C: MUY14_15410.

Modules complete in this genome:
  Phosphatidylethanolamine (PE) biosynthesis, PA => PS => PE (M00093)
